KBase model GCF_000183425.1: Amino sugar and nucleotide sugar metabolism
Organism: Marivirga tractuosa DSM 4126
8 reactions and 11 genes.
The model file names no subsystems; reactions are grouped by the subsystem or pathway that their identifiers have in BiGG, VMH, KEGG or MetaCyc, so a group may be only a fragment of its pathway.

reaction | equation | compartment | EC | gene rule | PMID
UDP-N-acetyl-D-glucosamine 4-epimerase | UDP-N-acetylglucosamine <=> UDP-N-acetyl-D-galactosamine | cytosol | 5.1.3.2, 5.1.3.7 | FTRAC_RS05075 and FTRAC_RS07325 and FTRAC_RS08295 and FTRAC_RS10405 and FTRAC_RS18915 | -
phosphoenolpyruvate:N-acetyl-D-mannosamine C-(1-carboxyvinyl)transferase (phosphate-hydrolysing, 2-carboxy-2-oxoethyl-forming) | H2O + Phosphoenolpyruvate + N-Acetyl-D-mannosamine => Phosphate + Neu5Ac | cytosol | 2.5.1.56, 4.1.3.19 | FTRAC_RS18925 | -
CTP:N-acetylneuraminate cytidylyltransferase | CTP + Neu5Ac => PPi + H+ + CMP-N-acetylneuraminate | cytosol | 2.7.7.43 | FTRAC_RS18920 | -
UDP-N-acetylmuramate:NADP+ oxidoreductase | NADP + UDP-MurNAc <=> NADPH + H+ + UDP-N-acetylglucosamine enolpyruvate | cytosol | 1.1.1.158, 1.3.1.98 | FTRAC_RS04660 | -
Phosphoenolpyruvate:UDP-N-acetyl-D-glucosamine 1-carboxyvinyl-transferase | UDP-N-acetylglucosamine + Phosphoenolpyruvate <=> Phosphate + UDP-N-acetylglucosamine enolpyruvate | cytosol | 2.5.1.7 | FTRAC_RS02855 | -
chitobiose N-acetylglucosaminohydrolase | H2O + Chitobiose => 2 N-Acetyl-D-glucosamine | cytosol | 3.2.1.52 | FTRAC_RS16555 | -
D-Glucosamine 1-phosphate 1,6-phosphomutase | D-Glucosamine1-phosphate <=> D-Glucosamine phosphate | cytosol | 5.4.2.10 | FTRAC_RS13205 | -
Acetyl-CoA:D-glucosamine-1-phosphate N-acetyltransferase | Acetyl-CoA + D-Glucosamine1-phosphate => CoA + H+ + N-Acetyl-D-glucosamine1-phosphate | cytosol | 2.3.1.157 | - | -

Genes: FTRAC_RS18920, FTRAC_RS05075, FTRAC_RS07325, FTRAC_RS08295, FTRAC_RS10405, FTRAC_RS18915, FTRAC_RS18925, FTRAC_RS04660, FTRAC_RS02855, FTRAC_RS16555, FTRAC_RS13205